A KEGG organism pathway
Organism: Enterobacter sp. JBIWA008 (Prokaryotes > Bacteria > Enterobacteria > Enterobacter)
Projected from a reference pathway through KEGG orthologs, so not all of it need apply to this organism.
Only part of this genome's gene assignments is listed here.

## Reactions
- 2-Hydroxymuconate <=> gamma-Oxalocrotonate (R03966, EC 5.3.2.6). Catalysed by 4-oxalocrotonate tautomerase: pptA (KGP24_12465).
- Acetaldehyde => Acetyl-CoA. Acetaldehyde + CoA + NAD+ <=> Acetyl-CoA + NADH + H+ (R00228, EC 1.2.1.10). Catalysed by acetaldehyde dehydrogenase / alcohol dehydrogenase: adhE (KGP24_13240).
- 2-Hydroxy-5-methyl-cis,cis-muconate <=> 2-Oxo-5-methyl-cis-muconate (R05389, EC 5.3.2.6). Catalysed by 4-oxalocrotonate tautomerase: pptA.
- 2-Hydroxy-5-carboxymethylmuconate semialdehyde => 5-Carboxymethyl-2-hydroxymuconate. 2-Hydroxy-5-carboxymethylmuconate semialdehyde + NAD+ + H2O <=> 5-Carboxymethyl-2-hydroxymuconate + NADH + H+ (R04418, EC 1.2.1.60). Catalysed by 5-carboxymethyl-2-hydroxymuconic-semialdehyde dehydrogenase: hpaE (KGP24_03090).
- 4-Hydroxyphenylacetate => 3,4-Dihydroxyphenylacetate. 4-Hydroxyphenylacetate + Oxygen + NADH + H+ <=> 3,4-Dihydroxyphenylacetate + NAD+ + H2O (R02698, EC 1.14.14.9). Catalysed by flavin reductase (NADH): KGP24_03050.
- 1-Hydroxymethylnaphthalene => 1-Naphthaldehyde. 1-Hydroxymethylnaphthalene + NAD+ <=> 1-Naphthaldehyde + NADH + H+ (R06917, EC 1.1.1.1). Catalysed by acetaldehyde dehydrogenase / alcohol dehydrogenase: adhE.
- (2-Naphthyl)methanol => 2-Naphthaldehyde. (2-Naphthyl)methanol + NAD+ <=> 2-Naphthaldehyde + NADH + H+ (R06927, EC 1.1.1.1). Catalysed by acetaldehyde dehydrogenase / alcohol dehydrogenase: adhE.

Name of this pathway: Degradation of aromatic compounds - Enterobacter sp. JBIWA008
KEGG pathway env01220
Class: Pathway map
